Purine and Pyrimidine Biosynthesis in Bacillus infantis NRRL B 14911
Subsystem of EMBL GEMs Bacillus infantis NRRL B 14911, a genome-scale metabolic model of Bacillus infantis NRRL B 14911. It holds 17 reactions and 21 genes.
The model file names no subsystems; reactions are grouped by the subsystem or pathway that their identifiers have in BiGG, VMH, KEGG or MetaCyc, so a group may be only a fragment of its pathway.

- L-Aspartate + Carbamoyl phosphate => N-Carbamoyl-L-aspartate + H+ + Phosphate in the cytosol. Aspartate carbamoyltransferase (EC 2.1.3.2), encoded by ACZZZ1_RS09295 [WP_035403541_1].
- (S)-Dihydroorotate + H2O <=> N-Carbamoyl-L-aspartate + H+ in the cytosol. Dihydroorotase (EC 3.5.2.3), encoded by ACZZZ1_RS15380 [WP_009795614_1] or WP_009795983.1 or WP_022543551.1 or WP_022544071.1.
- ATP + L-Glutamine + H2O + UTP => ADP + CTP + L-Glutamate + 2 H+ + Phosphate in the cytosol. CTP synthase (glutamine) (EC 6.3.4.2), encoded by WP_009792592.1.
- (S)-Dihydroorotate + O2 => Hydrogen peroxide + Orotate in the cytosol. Dihydoorotic acid dehydrogenase  irreversible (EC 1.3.99.11), encoded by WP_009795979.1 and ACZZZ1_RS09315 [WP_009795980_1].
- Orotidine 5'-phosphate + Diphosphate <=> Orotate + 5-Phospho-alpha-D-ribose 1-diphosphate in the cytosol. Orotate phosphoribosyltransferase (EC 2.4.2.10), encoded by WP_009795977.1.
- L-Glutamine + H2O + 5-Phospho-alpha-D-ribose 1-diphosphate => L-Glutamate + Diphosphate + 5-Phospho-beta-D-ribosylamine in the cytosol. Glutamine phosphoribosyldiphosphate amidotransferase (EC 2.4.2.14), encoded by purF [WP_009792564_1].
- ATP + Glycine + 5-Phospho-beta-D-ribosylamine <=> ADP + N1-(5-Phospho-D-ribosyl)glycinamide + H+ + Phosphate in the cytosol. Phosphoribosylglycinamide synthase (EC 6.3.4.13), encoded by WP_009792558.1.
- 10-Formyltetrahydrofolate + N1-(5-Phospho-D-ribosyl)glycinamide <=> N2-Formyl-N1-(5-phospho-D-ribosyl)glycinamide + H+ + 5,6,7,8-Tetrahydrofolate in the cytosol. Phosphoribosylglycinamide formyltransferase (EC 2.1.2.2), encoded by purN [WP_009792560_1].
- 10-Formyltetrahydrofolate + 5-Amino-1-(5-Phospho-D-ribosyl)imidazole-4-carboxamide <=> 5-Formamido-1-(5-phospho-D-ribosyl)imidazole-4-carboxamide + 5,6,7,8-Tetrahydrofolate in the cytosol. Phosphoribosylaminoimidazolecarboxamide formyltransferase (EC 2.1.2.3), encoded by WP_009792559.1.
- DATP + GMP <=> DADP + GDP in the cytosol. Guanylate kinase  GMPdATP (EC 2.7.4.8), encoded by gmk [WP_009795971_1].
- GMP + 2 H+ + NADPH => IMP + NADP+ + Ammonium in the cytosol. GMP reductase (EC 1.7.1.7), encoded by WP_009792491.1.
- L-Aspartate + GTP + IMP => N6-(1,2-Dicarboxyethyl)-AMP + GDP + 2 H+ + Phosphate in the cytosol. Adenylosuccinate synthase (EC 6.3.4.4), encoded by ACZZZ1_RS25405 [WP_009791711_1].
- N6-(1,2-Dicarboxyethyl)-AMP <=> AMP + Fumarate in the cytosol. Adenylsuccinate lyase (EC 4.3.2.2), encoded by purB [WP_009792569_1].
- (S)-2-[5-Amino-1-(5-phospho-D-ribosyl)imidazole-4-carboxamido]succinate <=> 5-Amino-1-(5-Phospho-D-ribosyl)imidazole-4-carboxamide + Fumarate in the cytosol. Adenylosuccinate lyase (EC 4.3.2.2), encoded by purB [WP_009792569_1].
- H2O + IMP + NAD+ => H+ + NADH + Xanthosine 5'-phosphate in the cytosol. IMP dehydrogenase (EC 1.1.1.205), encoded by WP_009791138.1 or guaB [WP_009796273_1].
- H+ + Orotidine 5'-phosphate => CO2 + UMP in the cytosol. Orotidine-5'-phosphate decarboxylase (EC 4.1.1.23), encoded by WP_009795978.1.
- 5-amino-1-(5-phospho-D-ribosyl)imidazole-4-carboxylate + L-Aspartate + ATP => (S)-2-[5-Amino-1-(5-phospho-D-ribosyl)imidazole-4-carboxamido]succinate + ADP + H+ + Phosphate in the cytosol. Phosphoribosylaminoimidazolesuccinocarboxamide synthase (EC 6.3.2.6), encoded by WP_009792568.1.